One subsystem of EMBL GEMs Bacteroides neonati MS4, a genome-scale metabolic model of Bacteroides neonati MS4: 21 reactions and 17 genes.
The model file names no subsystems; reactions are grouped by the subsystem or pathway that their identifiers have in BiGG, VMH, KEGG or MetaCyc, so a group may be only a fragment of its pathway.

1. 4-aminobutyrate transaminase, EC 2.6.1.19
   4-Aminobutanoate + 2-Oxoglutarate => L-Glutamate + Succinic semialdehyde  (cytosol)
   Genes: WP_042367603.1

2. N-acetylglutamate synthase, EC 2.3.1.1
   Acetyl-CoA + L-Glutamate => N-Acetyl-L-glutamate + CoA + H+  (cytosol)

3. Acetylglutamate kinase, EC 2.7.2.8
   N-Acetyl-L-glutamate + ATP => N-Acetyl-L-glutamyl 5-phosphate + ADP  (cytosol)
   Genes: WP_042367061.1

4. N-acetyl-g-glutamyl-phosphate reductase, EC 1.2.1.38
   N-Acetyl-L-glutamate 5-semialdehyde + NADP+ + Phosphate <=> N-Acetyl-L-glutamyl 5-phosphate + H+ + NADPH  (cytosol)
   Genes: WP_042370747.1

5. Acetylornithine transaminase, EC 2.6.1.11
   N2-Acetyl-L-ornithine + 2-Oxoglutarate <=> N-Acetyl-L-glutamate 5-semialdehyde + L-Glutamate  (cytosol)
   Genes: WP_042370745.1

6. N-acetylornithine deacetylase
   N-Acetyl-L-glutamate 5-semialdehyde + H2O => Acetate + L-Glutamate 5-semialdehyde  (cytosol)
   Genes: WP_042366967.1

7. Glutamate 5-kinase, EC 2.7.2.11
   ATP + L-Glutamate => ADP + L-Glutamate 5-phosphate  (cytosol)
   Genes: WP_042370709.1

8. Glutamate-5-semialdehyde dehydrogenase, EC 1.2.1.41
   L-Glutamate 5-phosphate + H+ + NADPH => L-Glutamate 5-semialdehyde + NADP+ + Phosphate  (cytosol)
   Genes: WP_042370707.1

9. Glutamate 5 semialdehyde dehydrogenase, EC 1.2.1.41
   L-Glutamate 5-phosphate + H+ + NADH => L-Glutamate 5-semialdehyde + NAD+ + Phosphate  (cytosol)
   Genes: WP_042370707.1

10. Acetylornithine deacetylase, EC 3.5.1.16
   N2-Acetyl-L-ornithine + H2O => Acetate + Ornithine  (cytosol)
   Genes: WP_042366967.1

11. Ornithine carbamoyltransferase, EC 2.1.3.3
   Carbamoyl phosphate + Ornithine <=> L-Citrulline + H+ + Phosphate  (cytosol)
   Genes: WP_042370705.1

12. Argininosuccinate synthase, EC 6.3.4.5
   L-Aspartate + ATP + L-Citrulline => AMP + N(omega)-(L-Arginino)succinate + H+ + Diphosphate  (cytosol)
   Genes: WP_042370749.1

13. Argininosuccinate lyase, EC 4.3.2.1
   N(omega)-(L-Arginino)succinate <=> L-Arginine + Fumarate  (cytosol)
   Genes: WP_042370733.1

14. Arginine decarboxylase, EC 4.1.1.19
   L-Arginine + H+ => Agmatine + CO2  (cytosol)
   Genes: WP_042367063.1

15. Aminopeptidase (pro-gly)
   H2O + L-Prolinylglycine => Glycine + L-Proline  (cytosol)
   Genes: WP_042368721.1 or WP_042372997.1

16. Proline dehydrogenase, EC 1.5.99.8
   FAD + L-Proline => 1-Pyrroline-5-carboxylate + FADH2 + H+  (cytosol)
   Genes: WP_042371119.1

17. 1-pyrroline-5-carboxylate dehydrogenase, EC 1.5.1.12
   1-Pyrroline-5-carboxylate + 2 H2O + NAD+ => L-Glutamate + H+ + NADH  (cytosol)
   Genes: WP_042371119.1

18. Pyrroline-5-carboxylate reductase, EC 1.5.1.2
   1-Pyrroline-5-carboxylate + 2 H+ + NADPH => NADP+ + L-Proline  (cytosol)
   Genes: WP_042370743.1

19. Pyrroline-5-carboxylate reductase(nadh), EC 1.5.99.8
   1-Pyrroline-5-carboxylate + 2 H+ + NADH => NAD+ + L-Proline  (cytosol)
   Genes: WP_042370743.1

20. Arginine decarboxylase, EC 4.1.1.19
   L-Arginine + H+ => Agmatine + CO2  (periplasm)
   Genes: WP_042367063.1

21. Carbamoyl-phosphate synthase (glutamine-hydrolysing), EC 6.3.5.5
   2 ATP + L-Glutamine + H2O + Bicarbonate => 2 ADP + Carbamoyl phosphate + L-Glutamate + 2 H+ + Phosphate  (cytosol)
   Genes: WP_042370002.1 or (WP_042370002.1 and WP_042370004.1)

Subsystem: Arginine and proline metabolism